One subsystem of 2702.190 (emmamglass/Gardnerella_Pangenome), a genome-scale metabolic model of Gardnerella vaginalis: 4 reactions and 1 gene.
The model file names no subsystems; reactions are grouped by the subsystem or pathway that their identifiers have in BiGG, VMH, KEGG or MetaCyc, so a group may be only a fragment of its pathway.
Gene identifiers with a prefix, such as gvg:HMPREF0421_20796, appear to be sequence matches in KEGG and can belong to other species.

1. 1D-myo-Inositol 4-phosphate phosphohydrolase, EC 3.1.3.25
   Inositol 4-phosphate + H2O → Phosphate + L-Inositol  (cytosol)
   Genes: gvg:HMPREF0421_20796

2. CDPdiacylglycerol:myo-inositol 3-phosphatidyltransferase, EC 2.7.8.11
   L-Inositol + CDP-diacylglycerol ⇌ 1-Phosphatidyl-myo-inositol + CMP + H+  (cytosol)

3. 1-Phosphatidyl-D-myo-inositol inositolphosphohydrolase, EC 3.1.4.3, 4.6.1.13
   H2O + 1-Phosphatidyl-myo-inositol ⇌ H+ + Inositol 1-phosphate + 1,2-Diacyl-sn-glycerol  (cytosol)

4. 1D-myo-Inositol 1-phosphate phosphohydrolase, EC 3.1.3.25
   Inositol 1-phosphate + H2O → L-Inositol + Phosphate  (cytosol)
   Genes: gvg:HMPREF0421_20796

Subsystem: Inositol phosphate metabolism